AGORA 1.03 Bacillus fordii DSM 16014: Histidine metabolism
Organism: Bacillus fordii DSM 16014
16 reactions and 36 genes.

1. ATP phosphoribosyltransferase (ATPPRT), EC 2.4.2.17
   ATP + 5-Phospho-alpha-D-ribose 1-diphosphate => Diphosphate + 1-(5-Phosphoribosyl)-ATP  (cytosol)
   Genes: 1121090.3.peg.3441 or 1121090.3.peg.3445

2. phosphoribosyl-ATP pyrophosphatase (PRATPP), EC 3.6.1.31
   H2O + 1-(5-Phosphoribosyl)-ATP => H+ + Diphosphate + 1-(5-Phosphoribosyl)-AMP  (cytosol)
   Genes: g.29556.CDS.3765 and g.29556.CDS.3765

3. phosphoribosyl-AMP cyclohydrolase (PRAMPC), EC 3.5.4.19
   H2O + 1-(5-Phosphoribosyl)-AMP => 1-(5-Phosphoribosyl)-5-[(5-phosphoribosylamino)methylideneamino]imidazole-4-carboxamide  (cytosol)
   Genes: (g.29556.CDS.3765 and g.29556.CDS.3765) or g.29556.CDS.2468

4. 1-(5-phosphoribosyl)-5-[(5-phosphoribosylamino)methylideneamino)imidazole-4-carboxamide isomerase (PRMICI), EC 5.3.1.16
   1-(5-Phosphoribosyl)-5-[(5-phosphoribosylamino)methylideneamino]imidazole-4-carboxamide <=> 5-[(5-phospho-1-deoxyribulos-1-ylamino)methylideneamino]-1-(5-phosphoribosyl)imidazole-4-carboxamide  (cytosol)
   Genes: g.29556.CDS.3176

5. Imidazole-glycerol-3-phosphate synthase (IG3PS), EC 2.4.2.-, 4.1.3.-, 4.3.2.
   L-glutamine + 5-[(5-phospho-1-deoxyribulos-1-ylamino)methylideneamino]-1-(5-phosphoribosyl)imidazole-4-carboxamide => 5-Amino-1-(5-Phospho-D-ribosyl)imidazole-4-carboxamide + D-erythro-1-(Imidazol-4-yl)glycerol 3-phosphate + L-glutamate(1-) + H+  (cytosol)
   Genes: 1121090.3.peg.1098

6. imidazoleglycerol-phosphate dehydratase (IGPDH), EC 4.2.1.19
   D-erythro-1-(Imidazol-4-yl)glycerol 3-phosphate => H2O + 3-(Imidazol-4-yl)-2-oxopropyl phosphate  (cytosol)
   Genes: 1121090.3.peg.3444

7. Histidinol-phosphate aminotransferase (EC 2.6.1.9) (HSTPTr)
   2-Oxoglutarate + L-Histidinol phosphate <=> L-glutamate(1-) + 3-(Imidazol-4-yl)-2-oxopropyl phosphate  (cytosol)
   Genes: 1121090.3.peg.2158 or 1121090.3.peg.3443

8. histidinol-phosphatase (HISTP), EC 3.1.3.15
   H2O + L-Histidinol phosphate => L-Histidinol + phosphate  (cytosol)

9. histidinol dehydrogenase (HISTD), EC 1.1.1.23
   H2O + L-Histidinol + 2 NAD+ => 3 H+ + L-histidine + 2 NADH  (cytosol)
   Genes: 1121090.3.peg.3442 or 1121090.3.peg.3447

10. Histidase (HISD)
   L-histidine => Ammonium + Urocanate  (cytosol)
   Genes: g.29556.CDS.2436 or g.29556.CDS.1546

11. Urocanase (URCN), EC 4.2.1.49
   H2O + Urocanate => 4-Imidazolone-5-propanoate  (cytosol)
   Genes: g.29556.CDS.2359

12. Imidazolonepropionase (IZPN), EC 3.5.2, 3.5.2.7
   4-Imidazolone-5-propanoate + H2O => N-Formimidoyl-L-glutamate + H+  (cytosol)
   Genes: g.29556.CDS.2544 or g.29556.CDS.2315

13. formimidoylglutamase (FGLU), EC 3.5.3.8
   N-Formimidoyl-L-glutamate + H2O + H+ => Formamide + L-glutamate(1-)  (cytosol)
   Genes: g.29556.CDS.2737 or g.29556.CDS.269

14. L-histidinol:NAD+ oxidoreductase (HISTDOX)
   L-Histidinol + NAD+ <=> H+ + L-Histidinal + NADH  (cytosol)
   Genes: g.29556.CDS.3591 or g.29556.CDS.3591

15. L-histidinal:NAD+ oxidoreductase (HISTLOX)
   H2O + L-Histidinal + NAD+ => 2 H+ + L-histidine + NADH  (cytosol)
   Genes: g.29556.CDS.3591 or g.29556.CDS.3591

16. Imidazole Acetaldeyde Dehydrogenase (IMACTD), EC 1.2.1.3
   H2O + imidazole-4-acetaldehyde + NAD+ => 2 H+ + imidazol-4-ylacetate + NADH  (cytosol)
   Genes: g.29556.CDS.2445 or g.29556.CDS.1253 or g.29556.CDS.2036 or g.29556.CDS.4638 or g.29556.CDS.3322 or g.29556.CDS.2083 or g.29556.CDS.1551 or g.29556.CDS.2417 or g.29556.CDS.2970 or g.29556.CDS.1096 or g.29556.CDS.2209 or g.29556.CDS.140 or g.29556.CDS.3257 or g.29556.CDS.1317 or g.29556.CDS.1155 or g.29556.CDS.2952 or g.29556.CDS.2841

Genes: 1121090.3.peg.3441, 1121090.3.peg.3445, g.29556.CDS.2737, g.29556.CDS.269, g.29556.CDS.2436, g.29556.CDS.1546, 1121090.3.peg.3442, 1121090.3.peg.3447, g.29556.CDS.3591, 1121090.3.peg.2158, 1121090.3.peg.3443, 1121090.3.peg.1098, 1121090.3.peg.3444, g.29556.CDS.2445, g.29556.CDS.1253, g.29556.CDS.2036, g.29556.CDS.4638, g.29556.CDS.3322, g.29556.CDS.2083, g.29556.CDS.1551, g.29556.CDS.2417, g.29556.CDS.2970, g.29556.CDS.1096, g.29556.CDS.2209, g.29556.CDS.140, g.29556.CDS.3257, g.29556.CDS.1317, g.29556.CDS.1155, g.29556.CDS.2952, g.29556.CDS.2841, g.29556.CDS.2544, g.29556.CDS.2315, g.29556.CDS.3765, g.29556.CDS.2468, g.29556.CDS.3176, g.29556.CDS.2359